Path2Models BMID000000140480: Valine, leucine and isoleucine biosynthesis
Organism: Streptococcus suis ST3
24 reactions and 21 genes.
The model assigns no subsystems; reactions are grouped by the KEGG pathway of their KEGG reaction, so a group may be only a fragment of its pathway. Arrows are two-way because the pipeline did not curate directions.

1. R03898 (MNXR15483_i), EC 4.2.1.35
   H2O + citraconate(2-) <=> D-erythro-3-methylmalate(2-)  (intracellular)
   Genes: SSUST3_1787 or SSUST3_1788

2. (2R,3S)-3-methylmalate:NAD+ oxidoreductase (MNXR14719_i), EC 1.1.1.85, 1.1.1.n5
   NADH(2-) + CO(2) + 2-oxobutanoate <=> D-erythro-3-methylmalate(2-) + NAD(+)  (intracellular)
   Genes: SSUST3_1789

3. 3-Isopropylmalate:NAD+ oxidoreductase (MNXR3132_i), EC 1.1.1.85
   H(+) + NADH(2-) + (2S)-2-isopropyl-3-oxosuccinate(2-) <=> NAD(+) + (2R,3S)-3-isopropylmalate(2-)  (intracellular)
   Genes: SSUST3_1789

4. 3-Isopropylmalate hydro-lyase (MNXR3133_i), EC 4.2.1.33
   (2R,3S)-3-isopropylmalate(2-) <=> 2-isopropylmaleate(2-) + H2O  (intracellular)
   Genes: SSUST3_1787 or SSUST3_1788 or MetaCyc_GHXD_1805_MONOMER or MetaCyc_GHXD_1806_MONOMER

5. 2-Isopropylmalate hydro-lyase (MNXR3134_i), EC 4.2.1.33
   (2S)-2-isopropylmalate(2-) <=> 2-isopropylmaleate(2-) + H2O  (intracellular)
   Genes: SSUST3_1787 or SSUST3_1788 or MetaCyc_GHXD_1805_MONOMER or MetaCyc_GHXD_1806_MONOMER

6. L-leucine:NAD+ oxidoreductase (deaminating) (MNXR5732_i), EC 1.4.1.9
   H(+) + NADH(2-) + NH4(+) + 4-methyl-2-oxopentanoate <=> L-leucine zwitterion + H2O + NAD(+)  (intracellular)
   Genes: SSUST3_0905

7. L-Leucine:2-oxoglutarate aminotransferase (MNXR31792_i), EC 2.6.1.42, 2.6.1.6, 2.6.1.67
   4-methyl-2-oxopentanoate + L-glutamate <=> L-leucine zwitterion + 2-oxoglutarate  (intracellular)
   Genes: SSUST3_0905 or MetaCyc_GHXD_932_MONOMER

8. L-Valine:2-oxoglutarate aminotransferase (MNXR32586_i), EC 2.6.1.42, 2.6.1.6
   3-methyl-2-oxobutanoate + L-glutamate <=> L-valine zwitterion + 2-oxoglutarate  (intracellular)
   Genes: SSUST3_0905 or SSUST3_0357 or MetaCyc_GHXD_932_MONOMER

9. L-Isoleucine:2-oxoglutarate aminotransferase (MNXR31743_i), EC 2.6.1.42, 2.6.1.67
   2-oxoglutarate + L-isoleucine zwitterion <=> (S)-3-methyl-2-oxovalerate + L-glutamate  (intracellular)
   Genes: SSUST3_0905 or MetaCyc_GHXD_932_MONOMER

10. (R)-2,3-Dihydroxy-3-methylpentanoate hydro-lyase (MNXR1536_i), EC 4.2.1.9
   H2O + (S)-3-methyl-2-oxovalerate <=> (2R,3R)-2,3-dihydroxy-3-methylpentanoate  (intracellular)
   Genes: SSUST3_1742 or MetaCyc_GHXD_1760_MONOMER

11. (R)-2,3-Dihydroxy-3-methylpentanoate:NADP+ oxidoreductase (isomerizing) (MNXR15892_i), EC 1.1.1.86
   H(+) + (R)-3-hydroxy-3-methyl-2-oxopentanoate + NADPH <=> (2R,3R)-2,3-dihydroxy-3-methylpentanoate + NADP(+)  (intracellular)
   Genes: SSUST3_1734

12. (R)-2,3-Dihydroxy-3-methylbutanoate:NADP+ oxidoreductase (isomerizing) (MNXR15675_i), EC 1.1.1.86
   H(+) + 3-hydroxy-3-methyl-2-oxobutanoate + NADPH <=> NADP(+) + 2,3-dihydroxy-3-methylbutanoate  (intracellular)
   Genes: SSUST3_1734

13. 2,3-Dihydroxy-3-methylbutanoate hydro-lyase (MNXR1535_i), EC 4.2.1.9
   2,3-dihydroxy-3-methylbutanoate <=> H2O + 3-methyl-2-oxobutanoate  (intracellular)
   Genes: SSUST3_1742 or MetaCyc_GHXD_1760_MONOMER

14. acetyl-CoA:3-methyl-2-oxobutanoate C-acetyltransferase (thioester-hydrolysing, carboxymethyl-forming) (MNXR3135_i), EC 2.3.3.13, 4.1.3.12
   H2O + acetyl-CoA(4-) + 3-methyl-2-oxobutanoate <=> H(+) + CoA + (2S)-2-isopropylmalate(2-)  (intracellular)
   Genes: SSUST3_1790 or MetaCyc_GHXD_1808_MONOMER

15. L-Valine:pyruvate aminotransferase (MNXR5342_i), EC 2.6.1.66
   3-methyl-2-oxobutanoate + L-alanine zwitterion <=> L-valine zwitterion + pyruvate  (intracellular)
   Genes: SSUST3_0357 or SSUST3_0905

16. pyruvate:2-oxobutanoate acetaldehydetransferase (decarboxylating) (MNXR385_i), EC 2.2.1.6, 4.1.3.18
   H(+) + 2-oxobutanoate + pyruvate <=> (S)-2-hydroxy-2-ethyl-3-oxobutanoate + CO(2)  (intracellular)
   Genes: SSUST3_1735 or SSUST3_1736 or MetaCyc_GHXD_1753_MONOMER or MetaCyc_GHXD_1754_MONOMER

17. (S)-2-Aceto-2-hydroxybutanoate:NADP+ oxidoreductase (isomerizing) (MNXR15893_i), EC 1.1.1.86, 5.4.99.3
   (S)-2-hydroxy-2-ethyl-3-oxobutanoate <=> (R)-3-hydroxy-3-methyl-2-oxopentanoate  (intracellular)
   Genes: SSUST3_1734

18. pyruvate:pyruvate acetaldehydetransferase (decarboxylating) (MNXR392_i), EC 2.2.1.6, 4.1.3.18
   H(+) + 2 pyruvate <=> CO(2) + 2-acetyllactate  (intracellular)
   Genes: SSUST3_1735 or SSUST3_1736 or MetaCyc_GHXD_1753_MONOMER or MetaCyc_GHXD_1754_MONOMER

19. 2-Acetolactate methylmutase (MNXR6714_i), EC 1.1.1.86, 5.4.99.3
   3-hydroxy-3-methyl-2-oxobutanoate <=> 2-acetyllactate  (intracellular)
   Genes: SSUST3_1734

20. R01652 (MNXR3962_i), EC 1.1.1.85
   H(+) + (2S)-2-isopropyl-3-oxosuccinate(2-) <=> CO(2) + 4-methyl-2-oxopentanoate  (intracellular)
   Genes: SSUST3_1789

21. L-Valine:NAD+ oxidoreductase(deaminating) (MNXR14818_i), EC 1.4.1.23, 1.4.1.9
   H(+) + NADH(2-) + NH4(+) + 3-methyl-2-oxobutanoate <=> L-valine zwitterion + H2O + NAD(+)  (intracellular)
   Genes: SSUST3_0357 or SSUST3_0905

22. L-Isoleucine:NAD+ oxidoreductase(deaminating) (MNXR14982_i), EC 1.4.1.9
   H2O + L-isoleucine zwitterion + NAD(+) <=> H(+) + NADH(2-) + NH4(+) + (S)-3-methyl-2-oxovalerate  (intracellular)
   Genes: SSUST3_0905

23. L-threonine ammonia-lyase (2-oxobutanoate-forming) (MNXR5058_i), EC 4.3.1.19
   NH4(+) + 2-oxobutanoate <=> L-threonine zwitterion  (intracellular)
   Genes: SSUST3_1733 or MetaCyc_GHXD_1751_MONOMER or MetaCyc_GHXD_2010_MONOMER or MetaCyc_GHXD_2011_MONOMER

24. (R)-2-Methylmalate hydro-lyase (MNXR7636_i), EC 4.2.1.35
   H2O + citraconate(2-) <=> D-citramalate(2-)  (intracellular)
   Genes: SSUST3_1787 or SSUST3_1788

Genes: SSUST3_1733, MetaCyc_GHXD_1751_MONOMER, MetaCyc_GHXD_2010_MONOMER, MetaCyc_GHXD_2011_MONOMER, SSUST3_0905, SSUST3_0357, MetaCyc_GHXD_932_MONOMER, SSUST3_1787, SSUST3_1788, SSUST3_1789, SSUST3_1734, MetaCyc_GHXD_1805_MONOMER, MetaCyc_GHXD_1806_MONOMER, SSUST3_1790, MetaCyc_GHXD_1808_MONOMER, SSUST3_1742, MetaCyc_GHXD_1760_MONOMER, SSUST3_1735, SSUST3_1736, MetaCyc_GHXD_1753_MONOMER, MetaCyc_GHXD_1754_MONOMER